# Metabolic pathways - Agrobacterium sp. 33MFTa1.1 (part 3 of 9)
KEGG pathway agt01100
Organism: Agrobacterium sp. 33MFTa1.1 (Prokaryotes > Bacteria > Alphaproteobacteria > Agrobacterium)
The steps and any description are KEGG's general ones. This genome's genes are matched to them by orthology.

## Glycine cleavage system (module M00621, complete in this genome)
(1) Glycine + Lipoylprotein <=> [Protein]-S8-aminomethyldihydrolipoyllysine + CO2 (R03425, EC 1.4.4.2). Catalysed by glycine cleavage system P protein (glycine dehydrogenase): gcvP (EYD00_05730).
(2) [Protein]-S8-aminomethyldihydrolipoyllysine + Tetrahydrofolate <=> Dihydrolipoylprotein + 5,10-Methylenetetrahydrofolate + Ammonia (R04125, EC 2.1.2.10). Catalysed by glycine cleavage system T protein (aminomethyltransferase): gcvT (EYD00_05720).
(3) Dihydrolipoylprotein <=> Lipoylprotein. Dihydrolipoylprotein + NAD+ <=> Lipoylprotein + NADH + H+ (R03815, EC 1.8.1.4). Catalysed by dihydrolipoyl dehydrogenase: lpdA, EYD00_11240.
(4) From the substrate of step 2: Glycine + Tetrahydrofolate <=> Ammonia + 5,10-Methylenetetrahydrofolate. Glycine + Tetrahydrofolate + NAD+ <=> 5,10-Methylenetetrahydrofolate + Ammonia + CO2 + NADH + H+ (R01221, EC 1.4.1.27). Catalysed by glycine cleavage system P protein (glycine dehydrogenase): gcvP; dihydrolipoyl dehydrogenase: lpdA, EYD00_11240; glycine cleavage system T protein (aminomethyltransferase): gcvT; glycine cleavage system H protein: gcvH (EYD00_05725).

## Leucine biosynthesis, 2-oxoisovalerate => 2-oxoisocaproate (module M00432, complete in this genome)
(1) 3-Methyl-2-oxobutanoic acid + Acetyl-CoA <=> alpha-Isopropylmalate. alpha-Isopropylmalate + CoA <=> Acetyl-CoA + 3-Methyl-2-oxobutanoic acid + H2O (R01213, EC 2.3.3.13). Catalysed by 2-isopropylmalate synthase: leuA (EYD00_09390), leuA (EYD00_17695).
(2) alpha-Isopropylmalate => (2R,3S)-3-Isopropylmalate. alpha-Isopropylmalate <=> 2-Isopropylmaleate + H2O (R03968, EC 4.2.1.33). Catalysed by 3-isopropylmalate/(R)-2-methylmalate dehydratase large subunit: leuC (EYD00_11640); 3-isopropylmalate/(R)-2-methylmalate dehydratase small subunit: leuD (EYD00_12040). Then: (2R,3S)-3-Isopropylmalate <=> 2-Isopropylmaleate + H2O (R04001, EC 4.2.1.33). Catalysed by 3-isopropylmalate/(R)-2-methylmalate dehydratase large subunit: leuC; 3-isopropylmalate/(R)-2-methylmalate dehydratase small subunit: leuD.
(3) (2R,3S)-3-Isopropylmalate <=> 4-Methyl-2-oxopentanoate. (2R,3S)-3-Isopropylmalate + NAD+ <=> (2S)-2-Isopropyl-3-oxosuccinate + NADH + H+ (R04426, EC 1.1.1.85). Catalysed by 3-isopropylmalate dehydrogenase: leuB (EYD00_12045). Then: 4-Methyl-2-oxopentanoate + CO2 <=> (2S)-2-Isopropyl-3-oxosuccinate (R01652). Non-enzymatic.

## Fatty acid biosynthesis, initiation (module M00082, complete in this genome)
(1) Acetyl-CoA <=> Malonyl-CoA. ATP + Acetyl-CoA + HCO3- <=> ADP + Orthophosphate + Malonyl-CoA (R00742, EC 6.4.1.2). Catalysed by acetyl-CoA carboxylase, biotin carboxylase subunit: accC (EYD00_04885); acetyl-CoA carboxylase carboxyl transferase subunit alpha: EYD00_16865; acetyl-CoA carboxylase carboxyl transferase subunit beta: EYD00_12360; acetyl-CoA carboxylase biotin carboxyl carrier protein: EYD00_04890; acetyl-CoA/propionyl-CoA/long-chain acyl-CoA carboxylase, biotin carboxylase, biotin carboxyl carrier protein: EYD00_18585.
(2) Malonyl-CoA <=> Malonyl-[acyl-carrier protein]. Malonyl-CoA + Acyl-carrier protein <=> CoA + Malonyl-[acyl-carrier protein] (R01626, EC 2.3.1.39). Catalysed by [acyl-carrier-protein] S-malonyltransferase: fabD (EYD00_03785).
(3) From the substrate of step 1: Acetyl-CoA <=> Acetyl-[acyl-carrier protein]. Reaction R01624. No gene is listed for this step.
(4) Acetyl-[acyl-carrier protein] + Malonyl-[acyl-carrier protein] <=> Acetoacetyl-[acp]. Reaction R04355 (EYD00_12995, fabF, EYD00_06040, EYD00_06045), as in step 1 of module M00083.
- Alternative to steps 3-4: Acetyl-CoA + Malonyl-[acyl-carrier protein] <=> Acetoacetyl-[acp]. Acetyl-CoA + Malonyl-[acyl-carrier protein] <=> Acetoacetyl-[acp] + CoA + CO2 (R10707, EC 2.3.1.180). Catalysed by 3-oxoacyl-[acyl-carrier-protein] synthase III: EYD00_04205, EYD00_19305.

## Lipoic acid biosynthesis, plants and bacteria, octanoyl-ACP => dihydrolipoyl-E2/H (module M00881, complete in this genome)
(1) Octanoyl-[acp] <=> [Lipoyl-carrier protein E2]-N6-octanoyl-L-lysine. Octanoyl-[acp] + Lipoyl-carrier protein E2 <=> [Lipoyl-carrier protein E2]-N6-octanoyl-L-lysine + Acyl-carrier protein (R12427, EC 2.3.1.181). Catalysed by lipoyl(octanoyl) transferase: lipB (EYD00_05875).
(2) [Lipoyl-carrier protein E2]-N6-octanoyl-L-lysine <=> Enzyme N6-(dihydrolipoyl)lysine. [Lipoyl-carrier protein E2]-N6-octanoyl-L-lysine + [Fe-S] cluster scaffold protein carrying a [4Fe-4S]2+ cluster + 2 S-Adenosyl-L-methionine + 2 Reduced [2Fe-2S] ferredoxin + 8 H+ <=> Enzyme N6-(dihydrolipoyl)lysine + [Fe-S] cluster scaffold protein + 2 Hydrogen sulfide + 4 Fe2+ + 2 L-Methionine + 2 5'-Deoxyadenosine + 2 Oxidized [2Fe-2S] ferredoxin (R12423, EC 2.8.1.8). Catalysed by lipoyl synthase: lipA (EYD00_05270).
(3) From the substrate of step 1: Octanoyl-[acp] <=> [Glycine cleavage system H]-N6-octanoyl-L-lysine. Octanoyl-[acp] + Glycine cleavage system H <=> [Glycine cleavage system H]-N6-octanoyl-L-lysine + Acyl-carrier protein (R12428, EC 2.3.1.181). Catalysed by lipoyl(octanoyl) transferase: lipB.
(4) [Glycine cleavage system H]-N6-octanoyl-L-lysine <=> Dihydrolipoylprotein. [Glycine cleavage system H]-N6-octanoyl-L-lysine + [Fe-S] cluster scaffold protein carrying a [4Fe-4S]2+ cluster + 2 S-Adenosyl-L-methionine + 2 Reduced [2Fe-2S] ferredoxin + 8 H+ <=> Dihydrolipoylprotein + [Fe-S] cluster scaffold protein + 2 Hydrogen sulfide + 4 Fe2+ + 2 L-Methionine + 2 5'-Deoxyadenosine + 2 Oxidized [2Fe-2S] ferredoxin (R12424, EC 2.8.1.8). Catalysed by lipoyl synthase: lipA.

## Guanine ribonucleotide degradation, GMP => Urate (module M00959, complete in this genome)
(1) GMP <=> Guanosine. GMP + H2O <=> Guanosine + Orthophosphate (R01227, EC 3.1.3.5). Catalysed by 5'/3'-nucleotidase: surE; 5'-nucleotidase / UDP-sugar diphosphatase: EYD00_17290.
(2) Guanosine <=> Guanine. Guanosine + Orthophosphate <=> Guanine + alpha-D-Ribose 1-phosphate (R02147, EC 2.4.2.1). Catalysed by purine-nucleoside phosphorylase: EYD00_12905; purine-nucleoside/S-methyl-5'-thioadenosine phosphorylase / adenosine deaminase: pgeF.
(3) Guanine <=> Xanthine. Guanine + H2O <=> Xanthine + Ammonia (R01676, EC 3.5.4.3). Catalysed by guanine deaminase: guaD (EYD00_09650).
(4) Xanthine <=> Urate. Reaction R02103 (EYD00_17690, EYD00_18325, EYD00_23865, EYD00_17685, EYD00_18330, EYD00_23860, xdhA, xdhB, EYD00_17680, EYD00_18335, EYD00_23855), as in step 7 of module M00958.

## Ectoine degradation, ectoine => aspartate (module M00919, complete in this genome)
(1) Ectoine <=> N(alpha)-Acetyl-L-2,4-diaminobutyrate. Ectoine + H2O <=> N(alpha)-Acetyl-L-2,4-diaminobutyrate (R09800, EC 3.5.4.44). Catalysed by ectoine hydrolase: doeA (EYD00_19140).
(2) N(alpha)-Acetyl-L-2,4-diaminobutyrate <=> L-2,4-Diaminobutanoate. N(alpha)-Acetyl-L-2,4-diaminobutyrate + H2O <=> L-2,4-Diaminobutanoate + Acetate (R09801, EC 3.5.1.125). Catalysed by N2-acetyl-L-2,4-diaminobutanoate deacetylase: doeB (EYD00_19135).
(3) L-2,4-Diaminobutanoate <=> L-Aspartate 4-semialdehyde. L-Glutamate + L-Aspartate 4-semialdehyde <=> 2-Oxoglutarate + L-2,4-Diaminobutanoate (R06977, EC 2.6.1.76). Catalysed by L-2,4-diaminobutyrate transaminase: EYD00_19160.
(4) L-Aspartate 4-semialdehyde <=> L-Aspartate. L-Aspartate 4-semialdehyde + NAD+ + H2O <=> L-Aspartate + NADH + H+ (R09805, EC 1.2.1.-). Catalysed by aspartate-semialdehyde dehydrogenase: EYD00_19165.

## Thiamine salvage pathway, HMP/HET => TMP (module M00899, complete in this genome)
(1) 5-(2-Hydroxyethyl)-4-methylthiazole <=> 4-Methyl-5-(2-phosphooxyethyl)thiazole. ATP + 5-(2-Hydroxyethyl)-4-methylthiazole <=> ADP + 4-Methyl-5-(2-phosphooxyethyl)thiazole (R04448, EC 2.7.1.50). Catalysed by hydroxyethylthiazole kinase: EYD00_21365.
(2) New starting compound: 4-Amino-5-hydroxymethyl-2-methylpyrimidine <=> 4-Amino-2-methyl-5-(phosphooxymethyl)pyrimidine. ATP + 4-Amino-5-hydroxymethyl-2-methylpyrimidine <=> ADP + 4-Amino-2-methyl-5-(phosphooxymethyl)pyrimidine (R03471, EC 2.7.1.49). Catalysed by hydroxymethylpyrimidine/phosphomethylpyrimidine kinase: thiD (EYD00_21355).
(3) 4-Amino-2-methyl-5-(phosphooxymethyl)pyrimidine <=> 4-Amino-5-hydroxymethyl-2-methylpyrimidine diphosphate. ATP + 4-Amino-2-methyl-5-(phosphooxymethyl)pyrimidine <=> ADP + 4-Amino-5-hydroxymethyl-2-methylpyrimidine diphosphate (R04509, EC 2.7.4.7). Catalysed by hydroxymethylpyrimidine/phosphomethylpyrimidine kinase: thiD.
(4) 4-Amino-5-hydroxymethyl-2-methylpyrimidine diphosphate + 4-Methyl-5-(2-phosphooxyethyl)thiazole <=> Thiamin monophosphate. 4-Amino-5-hydroxymethyl-2-methylpyrimidine diphosphate + 4-Methyl-5-(2-phosphooxyethyl)thiazole <=> Diphosphate + Thiamin monophosphate (R03223, EC 2.5.1.3). Catalysed by thiamine-phosphate pyrophosphorylase: EYD00_17190, thiE (EYD00_21360).

## Serine biosynthesis, glycerate-3P => serine (module M00020, complete in this genome)
(1) 3-Phospho-D-glycerate <=> 3-Phosphonooxypyruvate. 3-Phospho-D-glycerate + NAD+ <=> 3-Phosphonooxypyruvate + NADH + H+ (R01513, EC 1.1.1.95). Catalysed by D-3-phosphoglycerate dehydrogenase / 2-oxoglutarate reductase: EYD00_16960, EYD00_18245.
(2) 3-Phosphonooxypyruvate <=> O-Phospho-L-serine. O-Phospho-L-serine + 2-Oxoglutarate <=> 3-Phosphonooxypyruvate + L-Glutamate (R04173, EC 2.6.1.52). Catalysed by phosphoserine aminotransferase: EYD00_16965.
(3) O-Phospho-L-serine <=> L-Serine. O-Phospho-L-serine + H2O <=> L-Serine + Orthophosphate (R00582, EC 3.1.3.3). Catalysed by phosphoserine phosphatase: serB (EYD00_08350).

## Proline biosynthesis, glutamate => proline (module M00015, complete in this genome)
(1) L-Glutamate <=> L-Glutamyl 5-phosphate. ATP + L-Glutamate <=> ADP + L-Glutamyl 5-phosphate (R00239, EC 2.7.2.11). Catalysed by glutamate 5-kinase: EYD00_11990.
(2) L-Glutamyl 5-phosphate <=> L-Glutamate 5-semialdehyde. L-Glutamate 5-semialdehyde + Orthophosphate + NADP+ <=> L-Glutamyl 5-phosphate + NADPH + H+ (R03313, EC 1.2.1.41). Catalysed by glutamate-5-semialdehyde dehydrogenase: EYD00_11985.
(3) L-Glutamate 5-semialdehyde <=> (S)-1-Pyrroline-5-carboxylate. L-Glutamate 5-semialdehyde <=> (S)-1-Pyrroline-5-carboxylate + H2O (R03314). Non-enzymatic.
(4) (S)-1-Pyrroline-5-carboxylate <=> L-Proline. L-Proline + NADP+ <=> (S)-1-Pyrroline-5-carboxylate + NADPH + H+ (R01251, EC 1.5.1.2). Catalysed by pyrroline-5-carboxylate reductase: EYD00_09115, EYD00_19220.

## Propanoyl-CoA metabolism, propanoyl-CoA => succinyl-CoA (module M00741, complete in this genome)
(1) Propanoyl-CoA <=> (S)-Methylmalonyl-CoA. ATP + Propanoyl-CoA + HCO3- <=> ADP + Orthophosphate + (S)-Methylmalonyl-CoA (R01859, EC 6.4.1.3). Catalysed by propionyl-CoA carboxylase alpha subunit: EYD00_16620; propionyl-CoA carboxylase beta subunit: EYD00_16640; acetyl-CoA/propionyl-CoA/long-chain acyl-CoA carboxylase, biotin carboxylase, biotin carboxyl carrier protein: EYD00_18585.
(2) (S)-Methylmalonyl-CoA <=> (R)-Methylmalonyl-CoA. (R)-Methylmalonyl-CoA <=> (S)-Methylmalonyl-CoA (R02765, EC 5.1.99.1). Catalysed by methylmalonyl-CoA/ethylmalonyl-CoA epimerase: mce (EYD00_16610).
(3) (R)-Methylmalonyl-CoA <=> Succinyl-CoA (R00833, EC 5.4.99.2). Catalysed by methylmalonyl-CoA mutase: EYD00_16615.

## UDP-Glc biosynthesis, Glc => UDP-Glc (module M00549, complete in this genome)
(1) alpha-D-Glucose <=> alpha-D-Glucose 6-phosphate. ATP + alpha-D-Glucose <=> ADP + alpha-D-Glucose 6-phosphate (R01786, EC 2.7.1.2). Catalysed by glucokinase: EYD00_13160.
(2) alpha-D-Glucose 6-phosphate <=> D-Glucose 1-phosphate. D-Glucose 1-phosphate <=> alpha-D-Glucose 6-phosphate (R00959, EC 5.4.2.2). Catalysed by phosphoglucomutase: EYD00_19665.
(3) D-Glucose 1-phosphate <=> UDP-glucose. UTP + D-Glucose 1-phosphate <=> Diphosphate + UDP-glucose (R00289, EC 2.7.7.9). Catalysed by UTP--glucose-1-phosphate uridylyltransferase: galU (EYD00_17325), EYD00_19545.

## Betaine biosynthesis, choline => betaine (module M00555, complete in this genome)
(1) Choline <=> Betaine aldehyde. Choline + Acceptor <=> Betaine aldehyde + Reduced acceptor (R01025, EC 1.1.99.1). Catalysed by choline dehydrogenase: betA (EYD00_02410).
(2) Betaine aldehyde <=> Betaine. Betaine aldehyde + NAD+ + H2O <=> Betaine + NADH + 2 H+ (R02565, EC 1.2.1.8). Catalysed by betaine-aldehyde dehydrogenase: betB (EYD00_02400). Alternatively: Betaine aldehyde + NADP+ + H2O <=> Betaine + NADPH + 2 H+ (R02566, EC 1.2.1.8). Catalysed by betaine-aldehyde dehydrogenase: betB.

## Assimilatory nitrate reduction, nitrate => ammonia (module M00531, complete in this genome)
(1) Nitrate <=> Nitrite. Nitrite + Acceptor + H2O <=> Nitrate + Reduced acceptor (R00798, EC 1.7.99.-). Catalysed by assimilatory nitrate reductase catalytic subunit: EYD00_18655; nitrate reductase (cytochrome): napA (EYD00_24710); nitrate reductase (cytochrome), electron transfer subunit: EYD00_24715.
(2) Nitrite <=> Ammonia. Ammonia + 3 NAD+ + 2 H2O <=> Nitrite + 3 NADH + 3 H+ (R00787, EC 1.7.1.4). Catalysed by nitrite reductase [NAD(P)H] small subunit: nirD (EYD00_18645); nitrite reductase [NAD(P)H] large subunit: EYD00_18640. Alternatively: Ammonia + 3 NADP+ + 2 H2O <=> Nitrite + 3 NADPH + 3 H+ (R00789, EC 1.7.1.4). Catalysed by nitrite reductase [NAD(P)H] small subunit: nirD; nitrite reductase [NAD(P)H] large subunit: EYD00_18640.

## Phosphatidylcholine (PC) biosynthesis, PE => PC (module M00091, complete in this genome)
(1) Phosphatidylethanolamine <=> Phosphatidyl-N-methylethanolamine. S-Adenosyl-L-methionine + Phosphatidylethanolamine <=> S-Adenosyl-L-homocysteine + Phosphatidyl-N-methylethanolamine (R02056, EC 2.1.1.17). Catalysed by phosphatidylethanolamine/phosphatidyl-N-methylethanolamine N-methyltransferase: EYD00_13715, EYD00_22995.
(2) Phosphatidyl-N-methylethanolamine <=> Phosphatidyl-N-dimethylethanolamine. S-Adenosyl-L-methionine + Phosphatidyl-N-methylethanolamine <=> S-Adenosyl-L-homocysteine + Phosphatidyl-N-dimethylethanolamine (R03424, EC 2.1.1.71). Catalysed by phosphatidylethanolamine/phosphatidyl-N-methylethanolamine N-methyltransferase: EYD00_13715, EYD00_22995.
(3) Phosphatidyl-N-dimethylethanolamine <=> Phosphatidylcholine. S-Adenosyl-L-methionine + Phosphatidyl-N-dimethylethanolamine <=> S-Adenosyl-L-homocysteine + Phosphatidylcholine (R01320, EC 2.1.1.71). Catalysed by phosphatidylethanolamine/phosphatidyl-N-methylethanolamine N-methyltransferase: EYD00_13715, EYD00_22995.

## Phosphatidylethanolamine (PE) biosynthesis, PA => PS => PE (module M00093, complete in this genome)
(1) Phosphatidate <=> CDP-diacylglycerol. CTP + Phosphatidate <=> Diphosphate + CDP-diacylglycerol (R01799, EC 2.7.7.41). Catalysed by phosphatidate cytidylyltransferase: EYD00_05135.
(2) CDP-diacylglycerol <=> Phosphatidylserine. CDP-diacylglycerol + L-Serine <=> CMP + Phosphatidylserine (R01800, EC 2.7.8.8). Catalysed by CDP-diacylglycerol---serine O-phosphatidyltransferase: pssA (EYD00_03625).
(3) Phosphatidylserine <=> Phosphatidylethanolamine. Phosphatidylserine <=> Phosphatidylethanolamine + CO2 (R02055, EC 4.1.1.65). Catalysed by phosphatidylserine decarboxylase: EYD00_03630.

## Arginine biosynthesis, ornithine => arginine (module M00844, complete in this genome)
(1) Carbamoyl phosphate + L-Ornithine <=> L-Citrulline. Carbamoyl phosphate + L-Ornithine <=> Orthophosphate + L-Citrulline (R01398, EC 2.1.3.3). Catalysed by ornithine carbamoyltransferase: EYD00_00395, argF (EYD00_00520).
(2) L-Citrulline + L-Aspartate <=> N-(L-Arginino)succinate. ATP + L-Citrulline + L-Aspartate <=> AMP + Diphosphate + N-(L-Arginino)succinate (R01954, EC 6.3.4.5). Catalysed by argininosuccinate synthase: EYD00_11420.
(3) N-(L-Arginino)succinate <=> L-Arginine + Fumarate. N-(L-Arginino)succinate <=> Fumarate + L-Arginine (R01086, EC 4.3.2.1). Catalysed by argininosuccinate lyase: argH (EYD00_16705), argH (EYD00_22475), argH (EYD00_23575).

## UDP-Xyl/L-Ara biosynthesis, UDP-Glc => UDP-Xyl => UDP-L-Ala (module M00997, complete in this genome)
(1) UDP-glucose <=> UDP-glucuronate. UDP-glucose + H2O + 2 NAD+ <=> UDP-glucuronate + 2 NADH + 2 H+ (R00286, EC 1.1.1.22). Catalysed by UDPglucose 6-dehydrogenase: EYD00_20035, EYD00_22020.
(2) UDP-glucuronate <=> UDP-D-xylose. UDP-glucuronate <=> UDP-D-xylose + CO2 (R01384, EC 4.1.1.35). Catalysed by UDP-glucuronate decarboxylase: EYD00_21235.
(3) UDP-D-xylose <=> UDP-L-arabinose. UDP-L-arabinose <=> UDP-D-xylose (R01473, EC 5.1.3.5). Catalysed by UDP-arabinose 4-epimerase: galE (EYD00_21240).

## GDP-Man biosynthesis, Fru-6P => GDP-Man (module M01000, complete in this genome)
(1) D-Fructose 6-phosphate <=> D-Mannose 6-phosphate. D-Mannose 6-phosphate <=> D-Fructose 6-phosphate (R00772, EC 5.3.1.8). Catalysed by mannose-1-phosphate guanylyltransferase / mannose-6-phosphate isomerase: EYD00_21010.
(2) D-Mannose 6-phosphate <=> D-Mannose 1-phosphate (R01818, EC 5.4.2.8). Catalysed by phosphomannomutase: EYD00_09905.
(3) D-Mannose 1-phosphate <=> GDP-mannose. GTP + D-Mannose 1-phosphate <=> Diphosphate + GDP-mannose (R00885, EC 2.7.7.13). Catalysed by mannose-1-phosphate guanylyltransferase / mannose-6-phosphate isomerase: EYD00_21010.

## Cysteine biosynthesis, serine => cysteine (module M00021, complete in this genome)
(1) L-Serine <=> O-Acetyl-L-serine. L-Serine + Acetyl-CoA <=> O-Acetyl-L-serine + CoA (R00586, EC 2.3.1.30). Catalysed by serine O-acetyltransferase: cysE (EYD00_05940).
(2) O-Acetyl-L-serine + Hydrogen sulfide <=> L-Cysteine. O-Acetyl-L-serine + Hydrogen sulfide <=> L-Cysteine + Acetate (R00897, EC 2.5.1.47). Catalysed by cysteine synthase: EYD00_04340, cysK (EYD00_13775), EYD00_15515.

## Polyamine biosynthesis, arginine => ornithine => putrescine (module M00134, complete in this genome)
(1) L-Arginine <=> L-Ornithine. L-Arginine + H2O <=> L-Ornithine + Urea (R00551, EC 3.5.3.1). Catalysed by arginase: rocF (EYD00_19335).
(2) L-Ornithine <=> Putrescine. L-Ornithine <=> Putrescine + CO2 (R00670, EC 4.1.1.17). Catalysed by ornithine decarboxylase: EYD00_14645.

## Glutathione biosynthesis, glutamate => glutathione (module M00118, complete in this genome)
(1) L-Glutamate <=> gamma-L-Glutamyl-L-cysteine. ATP + L-Glutamate + L-Cysteine <=> ADP + Orthophosphate + gamma-L-Glutamyl-L-cysteine (R00894, EC 6.3.2.2). Catalysed by glutamate---cysteine ligase: EYD00_01495.
(2) gamma-L-Glutamyl-L-cysteine <=> Glutathione. ATP + gamma-L-Glutamyl-L-cysteine + Glycine <=> ADP + Orthophosphate + Glutathione (R00497, EC 6.3.2.3). Catalysed by glutathione synthase: EYD00_13765.

## CAM (Crassulacean acid metabolism), light (module M00169, complete in this genome)
(1) (S)-Malate <=> Pyruvate + CO2. (S)-Malate + NADP+ <=> Pyruvate + CO2 + NADPH + H+ (R00216, EC 1.1.1.40). Catalysed by malate dehydrogenase (oxaloacetate-decarboxylating)(NADP+): EYD00_06300, EYD00_20990.
(2) Pyruvate <=> Phosphoenolpyruvate. ATP + Pyruvate + Orthophosphate <=> AMP + Phosphoenolpyruvate + Diphosphate (R00206, EC 2.7.9.1). Catalysed by pyruvate, orthophosphate dikinase: EYD00_02260.

## Proline degradation, proline => glutamate (module M00970, complete in this genome)
(1) L-Proline <=> (S)-1-Pyrroline-5-carboxylate. L-Proline + Quinone <=> (S)-1-Pyrroline-5-carboxylate + Hydroquinone (R01253, EC 1.5.5.2). Catalysed by RHH-type transcriptional regulator, proline utilization regulon repressor / proline dehydrogenase / delta 1-pyrroline-5-carboxylate dehydrogenase: putA (EYD00_20070).
(2) (S)-1-Pyrroline-5-carboxylate <=> L-Glutamate 5-semialdehyde. L-Glutamate 5-semialdehyde <=> (S)-1-Pyrroline-5-carboxylate + H2O (R03314). Non-enzymatic.
(3) L-Glutamate 5-semialdehyde <=> L-Glutamate. L-Glutamate 5-semialdehyde + NADP+ + H2O <=> L-Glutamate + NADPH + H+ (R13148, EC 1.2.1.88). Catalysed by RHH-type transcriptional regulator, proline utilization regulon repressor / proline dehydrogenase / delta 1-pyrroline-5-carboxylate dehydrogenase: putA.

## beta-Oxidation (module M00087, partly present)
(1) Palmitoyl-CoA <=> trans-Hexadec-2-enoyl-CoA. Palmitoyl-CoA + FAD <=> trans-Hexadec-2-enoyl-CoA + FADH2 (R01279, EC 1.3.8.7). Catalysed by acyl-CoA dehydrogenase: EYD00_10945.
(2) trans-Hexadec-2-enoyl-CoA <=> (S)-3-Hydroxyhexadecanoyl-CoA. (S)-3-Hydroxyhexadecanoyl-CoA <=> trans-Hexadec-2-enoyl-CoA + H2O (R04738, EC 4.2.1.17). Catalysed by enoyl-CoA hydratase: EYD00_13825; 3-hydroxyacyl-CoA dehydrogenase / enoyl-CoA hydratase / 3-hydroxybutyryl-CoA epimerase: EYD00_00685.
(3) (S)-3-Hydroxyhexadecanoyl-CoA <=> 3-Oxopalmitoyl-CoA. (S)-3-Hydroxyhexadecanoyl-CoA + NAD+ <=> 3-Oxopalmitoyl-CoA + NADH + H+ (R04737, EC 1.1.1.35). Catalysed by 3-hydroxyacyl-CoA dehydrogenase / enoyl-CoA hydratase / 3-hydroxybutyryl-CoA epimerase: EYD00_00685.
(4) 3-Oxopalmitoyl-CoA <=> Tetradecanoyl-CoA + Acetyl-CoA. Reaction R03991. No gene is listed for this step.
(5) Tetradecanoyl-CoA <=> trans-Tetradec-2-enoyl-CoA. Tetradecanoyl-CoA + FAD <=> trans-Tetradec-2-enoyl-CoA + FADH2 (R03990, EC 1.3.8.7). Catalysed by acyl-CoA dehydrogenase: EYD00_10945.
(6) trans-Tetradec-2-enoyl-CoA <=> (S)-3-Hydroxytetradecanoyl-CoA. (S)-3-Hydroxytetradecanoyl-CoA <=> trans-Tetradec-2-enoyl-CoA + H2O (R04740, EC 4.2.1.17). Catalysed by enoyl-CoA hydratase: EYD00_13825; 3-hydroxyacyl-CoA dehydrogenase / enoyl-CoA hydratase / 3-hydroxybutyryl-CoA epimerase: EYD00_00685.
(7) (S)-3-Hydroxytetradecanoyl-CoA <=> 3-Oxotetradecanoyl-CoA. (S)-3-Hydroxytetradecanoyl-CoA + NAD+ <=> 3-Oxotetradecanoyl-CoA + NADH (R04739, EC 1.1.1.35). Catalysed by 3-hydroxyacyl-CoA dehydrogenase / enoyl-CoA hydratase / 3-hydroxybutyryl-CoA epimerase: EYD00_00685.
(8) 3-Oxotetradecanoyl-CoA <=> Lauroyl-CoA + Acetyl-CoA. Reaction R03858. No gene is listed for this step.
(9) Lauroyl-CoA <=> 2-trans-Dodecenoyl-CoA. Lauroyl-CoA + FAD <=> 2-trans-Dodecenoyl-CoA + FADH2 (R03857, EC 1.3.8.7). Catalysed by acyl-CoA dehydrogenase: EYD00_10945.
(10) 2-trans-Dodecenoyl-CoA <=> (S)-3-Hydroxydodecanoyl-CoA. (S)-3-Hydroxydodecanoyl-CoA <=> 2-trans-Dodecenoyl-CoA + H2O (R04170, EC 4.2.1.17). Catalysed by enoyl-CoA hydratase: EYD00_13825; 3-hydroxyacyl-CoA dehydrogenase / enoyl-CoA hydratase / 3-hydroxybutyryl-CoA epimerase: EYD00_00685.
(11) (S)-3-Hydroxydodecanoyl-CoA <=> 3-Oxododecanoyl-CoA. (S)-3-Hydroxydodecanoyl-CoA + NAD+ <=> 3-Oxododecanoyl-CoA + NADH + H+ (R04741, EC 1.1.1.35). Catalysed by 3-hydroxyacyl-CoA dehydrogenase / enoyl-CoA hydratase / 3-hydroxybutyryl-CoA epimerase: EYD00_00685.
(12) 3-Oxododecanoyl-CoA <=> Decanoyl-CoA + Acetyl-CoA. Reaction R04742. No gene is listed for this step.
(13) Decanoyl-CoA <=> trans-Dec-2-enoyl-CoA. Decanoyl-CoA + FAD <=> trans-Dec-2-enoyl-CoA + FADH2 (R04754, EC 1.3.8.7). Catalysed by acyl-CoA dehydrogenase: EYD00_10945.
(14) trans-Dec-2-enoyl-CoA <=> (S)-Hydroxydecanoyl-CoA. (S)-Hydroxydecanoyl-CoA <=> trans-Dec-2-enoyl-CoA + H2O (R04744, EC 4.2.1.17). Catalysed by enoyl-CoA hydratase: EYD00_13825; 3-hydroxyacyl-CoA dehydrogenase / enoyl-CoA hydratase / 3-hydroxybutyryl-CoA epimerase: EYD00_00685.
(15) (S)-Hydroxydecanoyl-CoA <=> 3-Oxodecanoyl-CoA. Reaction R04743. No gene is listed for this step.
(16) 3-Oxodecanoyl-CoA <=> Octanoyl-CoA + Acetyl-CoA. Reaction R03778. No gene is listed for this step.
(17) Octanoyl-CoA <=> trans-Oct-2-enoyl-CoA. Octanoyl-CoA + FAD <=> trans-Oct-2-enoyl-CoA + FADH2 (R03777, EC 1.3.8.7). Catalysed by acyl-CoA dehydrogenase: EYD00_10945.
(18) trans-Oct-2-enoyl-CoA <=> (S)-3-Hydroxyoctanoyl-CoA. (S)-3-Hydroxyoctanoyl-CoA <=> trans-Oct-2-enoyl-CoA + H2O (R04746, EC 4.2.1.17). Catalysed by enoyl-CoA hydratase: EYD00_13825; 3-hydroxyacyl-CoA dehydrogenase / enoyl-CoA hydratase / 3-hydroxybutyryl-CoA epimerase: EYD00_00685.
(19) (S)-3-Hydroxyoctanoyl-CoA <=> 3-Oxooctanoyl-CoA. (S)-3-Hydroxyoctanoyl-CoA + NAD+ <=> 3-Oxooctanoyl-CoA + NADH + H+ (R04745, EC 1.1.1.35). Catalysed by 3-hydroxyacyl-CoA dehydrogenase / enoyl-CoA hydratase / 3-hydroxybutyryl-CoA epimerase: EYD00_00685.
(20) 3-Oxooctanoyl-CoA <=> Hexanoyl-CoA + Acetyl-CoA. Reaction R04747. No gene is listed for this step.
(21) Hexanoyl-CoA <=> trans-Hex-2-enoyl-CoA. Hexanoyl-CoA + FAD <=> trans-Hex-2-enoyl-CoA + FADH2 (R04751, EC 1.3.8.1, 1.3.8.7). Catalysed by butyryl-CoA dehydrogenase: EYD00_16165; acyl-CoA dehydrogenase: EYD00_10945.
(22) trans-Hex-2-enoyl-CoA <=> (S)-Hydroxyhexanoyl-CoA. (S)-Hydroxyhexanoyl-CoA <=> trans-Hex-2-enoyl-CoA + H2O (R04749, EC 4.2.1.17). Catalysed by enoyl-CoA hydratase: EYD00_13825; 3-hydroxyacyl-CoA dehydrogenase / enoyl-CoA hydratase / 3-hydroxybutyryl-CoA epimerase: EYD00_00685.
(23) (S)-Hydroxyhexanoyl-CoA <=> 3-Oxohexanoyl-CoA. (S)-Hydroxyhexanoyl-CoA + NAD+ <=> 3-Oxohexanoyl-CoA + NADH + H+ (R04748, EC 1.1.1.35). Catalysed by 3-hydroxyacyl-CoA dehydrogenase / enoyl-CoA hydratase / 3-hydroxybutyryl-CoA epimerase: EYD00_00685.
(24) 3-Oxohexanoyl-CoA <=> Butanoyl-CoA + Acetyl-CoA. Acetyl-CoA + Butanoyl-CoA <=> CoA + 3-Oxohexanoyl-CoA (R01177, EC 2.3.1.9). Catalysed by acetyl-CoA C-acetyltransferase: EYD00_00680, EYD00_10730, EYD00_11930.
(25) Butanoyl-CoA <=> Crotonoyl-CoA. Butanoyl-CoA + FAD <=> FADH2 + Crotonoyl-CoA (R01175, EC 1.3.8.1, 1.3.8.7). Catalysed by butyryl-CoA dehydrogenase: EYD00_16165; acyl-CoA dehydrogenase: EYD00_10945.
(26) Crotonoyl-CoA <=> (S)-3-Hydroxybutanoyl-CoA. (S)-3-Hydroxybutanoyl-CoA <=> Crotonoyl-CoA + H2O (R03026, EC 4.2.1.17). Catalysed by enoyl-CoA hydratase: EYD00_13825; 3-hydroxyacyl-CoA dehydrogenase / enoyl-CoA hydratase / 3-hydroxybutyryl-CoA epimerase: EYD00_00685.
(27) (S)-3-Hydroxybutanoyl-CoA <=> Acetoacetyl-CoA. (S)-3-Hydroxybutanoyl-CoA + NAD+ <=> Acetoacetyl-CoA + NADH + H+ (R01975, EC 1.1.1.35). Catalysed by 3-hydroxyacyl-CoA dehydrogenase / enoyl-CoA hydratase / 3-hydroxybutyryl-CoA epimerase: EYD00_00685.
(28) Acetoacetyl-CoA <=> Acetyl-CoA. 2 Acetyl-CoA <=> CoA + Acetoacetyl-CoA (R00238, EC 2.3.1.9). Catalysed by acetyl-CoA C-acetyltransferase: EYD00_00680, EYD00_10730, EYD00_11930.

## Cobalamin biosynthesis, anaerobic, uroporphyrinogen III => sirohydrochlorin => cobyrinate a,c-diamide (module M00924, partly present)
(1) Uroporphyrinogen III <=> Precorrin 2. 2 S-Adenosyl-L-methionine + Uroporphyrinogen III <=> 2 S-Adenosyl-L-homocysteine + Precorrin 2 (R03194, EC 2.1.1.107). Catalysed by uroporphyrin-III C-methyltransferase / precorrin-2 dehydrogenase / sirohydrochlorin ferrochelatase: cobA (EYD00_05775), cobA (EYD00_18660); uroporphyrin-III C-methyltransferase: cobA (EYD00_12060).
(2) Precorrin 2 <=> Sirohydrochlorin. Precorrin 2 + NAD+ <=> Sirohydrochlorin + NADH + H+ (R03947, EC 1.3.1.76). Catalysed by uroporphyrin-III C-methyltransferase / precorrin-2 dehydrogenase / sirohydrochlorin ferrochelatase: cobA.
(3) Sirohydrochlorin <=> Cobalt-sirohydrochlorin. Reaction R05807. No gene is listed for this step.
(4) Cobalt-sirohydrochlorin <=> Cobalt-factor III. Cobalt-sirohydrochlorin + S-Adenosyl-L-methionine <=> Cobalt-factor III + S-Adenosyl-L-homocysteine (R05808, EC 2.1.1.151). Catalysed by precorrin-2/cobalt-factor-2 C20-methyltransferase: EYD00_12095.
(5) Cobalt-factor III <=> Cobalt-precorrin 4. S-Adenosyl-L-methionine + Cobalt-factor III + Reduced acceptor <=> S-Adenosyl-L-homocysteine + Cobalt-precorrin 4 + Acceptor (R11580, EC 2.1.1.272). Catalysed by precorrin-3B C17-methyltransferase / cobalt-factor III methyltransferase: EYD00_12090.
(6) Cobalt-precorrin 4 <=> Cobalt-precorrin 5A. Cobalt-precorrin 4 + S-Adenosyl-L-methionine <=> Cobalt-precorrin 5A + S-Adenosyl-L-homocysteine (R05810, EC 2.1.1.271). Catalysed by precorrin-4/cobalt-precorrin-4 C11-methyltransferase: cobM (EYD00_12070).
(7) Cobalt-precorrin 5A <=> Cobalt-precorrin 5B. Cobalt-precorrin 5A + H2O <=> Cobalt-precorrin 5B + Acetaldehyde (R07772, EC 3.7.1.12). Catalysed by cobalt-precorrin 5A hydrolase: EYD00_12075.
(8) Cobalt-precorrin 5B <=> Cobalt-precorrin 6. Cobalt-precorrin 5B + S-Adenosyl-L-methionine <=> Cobalt-precorrin 6 + S-Adenosyl-L-homocysteine (R07773, EC 2.1.1.195). Catalysed by cobalt-precorrin-5B (C1)-methyltransferase: EYD00_12065.
(9) Cobalt-precorrin 6 <=> Cobalt-dihydro-precorrin 6. Cobalt-precorrin 6 + NADH + H+ <=> Cobalt-dihydro-precorrin 6 + NAD+ (R05812, EC 1.3.1.106). Catalysed by precorrin-6A/cobalt-precorrin-6A reductase: EYD00_12085.
(10) Cobalt-dihydro-precorrin 6 <=> Cobalt-precorrin 7. Cobalt-dihydro-precorrin 6 + S-Adenosyl-L-methionine <=> Cobalt-precorrin 7 + S-Adenosyl-L-homocysteine + CO2 (R07774, EC 2.1.1.196). Catalysed by precorrin-6B C5,15-methyltransferase / cobalt-precorrin-6B C5,C15-methyltransferase: EYD00_12080.
(11) Cobalt-precorrin 7 <=> Cobalt-precorrin 8. Cobalt-precorrin 7 + S-Adenosyl-L-methionine <=> Cobalt-precorrin 8 + S-Adenosyl-L-homocysteine (R07775, EC 2.1.1.289). Catalysed by precorrin-6B C5,15-methyltransferase / cobalt-precorrin-6B C5,C15-methyltransferase: EYD00_12080.
(12) Cobalt-precorrin 8 <=> Cobyrinate (R05814, EC 5.4.99.60). Catalysed by precorrin-8X/cobalt-precorrin-8 methylmutase: EYD00_12100.
(13) Cobyrinate <=> Cob(II)yrinate a,c diamide. Cobyrinate + 2 L-Glutamine + 2 ATP + 2 H2O <=> Cob(II)yrinate a,c diamide + 2 L-Glutamate + 2 ADP + 2 Orthophosphate (R05815, EC 6.3.5.11). Catalysed by cobyrinic acid a,c-diamide synthase: EYD00_12055.

## Tetrahydrofolate biosynthesis, GTP => THF (module M00126, partly present)
(1) GTP <=> Formamidopyrimidine nucleoside triphosphate. Reaction R00428 (folE), as in step 1 of module M00988.
(2) Formamidopyrimidine nucleoside triphosphate <=> 2,5-Diaminopyrimidine nucleoside triphosphate. Reaction R05046 (folE), as in step 2 of module M00988.
(3) 2,5-Diaminopyrimidine nucleoside triphosphate <=> 2,5-Diamino-6-(5'-triphosphoryl-3',4'-trihydroxy-2'-oxopentyl)-amino-4-oxopyrimidine. Reaction R05048 (folE), as in step 3 of module M00988.
(4) 2,5-Diamino-6-(5'-triphosphoryl-3',4'-trihydroxy-2'-oxopentyl)-amino-4-oxopyrimidine <=> 7,8-Dihydroneopterin 3'-triphosphate. Reaction R04639 (folE), as in step 4 of module M00988.
(5) 7,8-Dihydroneopterin 3'-triphosphate <=> Dihydroneopterin phosphate. Reaction R04638. No gene is listed for this step.
(6) Dihydroneopterin phosphate <=> 7,8-Dihydroneopterin. Reaction R04621. No gene is listed for this step.
(7) 7,8-Dihydroneopterin <=> 6-(Hydroxymethyl)-7,8-dihydropterin. 7,8-Dihydroneopterin <=> Glycolaldehyde + 6-(Hydroxymethyl)-7,8-dihydropterin (R03504, EC 4.1.2.25). Catalysed by 7,8-dihydroneopterin aldolase/epimerase/oxygenase: folB (EYD00_05000).
